One subsystem of AGORA2 Escherichia coli EC4402, a genome-scale metabolic model of Escherichia coli EC4402, version 2.01: 34 reactions and 65 genes.

1. S-(2-Hydroxyacyl)glutathione hydrolase
   H2O + S-(2-Hydroxyacyl)glutathione ⇌ 2-Hydroxy carboxylate + Reduced glutathione  (cytosol)
   Genes: WP_000286494.1

2. Lactoylglutathione Lyase, EC 4.4.1.5
   Reduced glutathione + methylglyoxal → (R)-S-lactoylglutathionate(1-)  (cytosol)
   Genes: WP_001237796.1 or ECEC4402_RS12375

3. Hydroxyacylglutathione Hydrolase, EC 3.1.2.6
   H2O + (R)-S-lactoylglutathionate(1-) → Reduced glutathione + H+ + D-lactate  (cytosol)
   Genes: (WP_001052715.1 or ECEC4402_RS01720) or WP_000286494.1

4. D-Lactate dehydrogenase irreversible, EC 1.1.2.4, 1.1.2.5
   2 Ferricytochrome c + D-lactate → 2 Ferrocytochrome C + 2 H+ + Pyruvate  (cytosol)
   Genes: WP_000097342.1 or ECEC4402_RS10680 or ECEC4402_RS16055

5. 2-aceto-2-hydroxybutanoate synthase, EC 2.2.1.6
   2-Oxobutanoate + H+ + Pyruvate → (S)-2-Aceto-2-hydroxybutanoate + CO2  (cytosol)
   Genes: WP_000751612.1 or WP_000168421.1

6. 4-hydroxy-2-oxohexanoate pyruvate-lyase (propanal-forming)
   Propanal + Pyruvate ⇌ 4-Hydroxy-2-oxohexanoate  (cytosol)
   Genes: ECEC4402_RS02805 or WP_001013525.1

7. D-Lactate Dehydrogenase, EC 1.1.1.28
   D-lactate + NAD+ ⇌ H+ + NADH + Pyruvate  (cytosol)
   Genes: (ECEC4402_RS10680 or ECEC4402_RS16055 or WP_000097342.1) or (WP_000097342.1 or ECEC4402_RS16055 or ECEC4402_RS10680)

8. pyruvate formate lyase, EC 2.3.1.54
   CoA + Pyruvate → Acetyl-CoA + Formate  (cytosol)
   Genes: (ECEC4402_RS21615 or ECEC4402_RS26435) or (ECEC4402_RS05525 or ECEC4402_RS26440 or ECEC4402_RS06000)

9. acetaldehyde dehydrogenase (acetylating), EC 1.2.1.10
   Acetaldehyde + CoA + NAD+ ⇌ Acetyl-CoA + H+ + NADH  (cytosol)
   Genes: ECEC4402_RS09485 or WP_000044300.1 or ECEC4402_RS18085

10. Acetyl-CoA:carbon-dioxide ligase (ADP-forming), EC 6.4.1.2
   Acetyl-CoA + Carboxybiotin-carboxyl-carrier protein → Holocarboxylase (biotin covalent bound to Lys residue of apoC) + Malonyl-CoA  (cytosol)
   Genes: ECEC4402_RS01565 and ECEC4402_RS17010

11. Pyruvate-flavodoxin oxidoreductase (EC 1.2.7.-), EC 1.2.7.1
   Acetyl-CoA + CO2 + Reduced ferredoxin ⇌ CoA + Oxidized ferredoxin + H+ + Pyruvate  (cytosol)
   Genes: ECEC4402_RS10665

12. pyruvate oxidase, EC 1.2.2.2
   H2O + Pyruvate + Ubiquinone-8 → Acetate + CO2 + Ubiquinol-8  (cytosol)
   Genes: ECEC4402_RS05820

13. acetate kinase, EC 2.7.2.1
   Acetate + ATP ⇌ Acetyl phosphate + ADP  (cytosol)
   Genes: (ECEC4402_RS21620 or ECEC4402_RS16910 or WP_000095707.1) or (WP_001301837.1 or ECEC4402_RS21620)

14. acylphosphatase (2), EC 3.6.1.7
   Acetyl phosphate + H2O → Acetate + H+ + phosphate  (cytosol)
   Genes: ECEC4402_RS06345

15. Pyrophosphate:acetate phosphotransferase
   Acetate + Diphosphate → Acetyl phosphate + phosphate  (cytosol)
   Genes: ECEC4402_RS03710 or ECEC4402_RS02630 or WP_000038002.1 or WP_000661633.1 or WP_000855395.1

16. phosphotransacetylase, EC 2.3.1.8
   Acetyl-CoA + phosphate ⇌ Acetyl phosphate + CoA  (cytosol)
   Genes: WP_000582946.1 or ECEC4402_RS16915 or WP_000086716.1

17. pyruvate oxidase, EC 1.2.3.3
   H+ + O2 + phosphate + Pyruvate → Acetyl phosphate + CO2 + Hydrogen peroxide  (cytosol)
   Genes: WP_000815358.1

18. Formate-hydrogen lyase, EC 1.2.1.2, 1.12.1.2
   Formate + H+ → CO2 + Hydrogen  (cytosol)

19. D-lactate dehydrogenase, EC 1.1.2.4
   D-lactate + Ubiquinone-8 → Pyruvate + Ubiquinol-8  (cytosol)
   Genes: WP_000097342.1 or ECEC4402_RS16055 or ECEC4402_RS10680

20. aldehyde dehydrogenase (aminoacetaldehyde, nad[c]), EC 1.2.1.3
   Aminoacetaldehyde + H2O + NAD+ ⇌ Glycine + 2 H+ + NADH  (cytosol)
   Genes: WP_001301920.1 or WP_001075666.1 or WP_000115947.1 or WP_000048659.1 or WP_000153502.1

21. (R)-Acetoin racemase
   (R)-Acetoin ⇌ (S)-Acetoin  (cytosol)
   Genes: ECEC4402_RS22880 or WP_000816280.1

22. 2-Oxogluterate synthase, EC 1.2.4.2, 1.8.1.4, 2.3.1.61
   CO2 + NADH + Succinyl-CoA → 2-Oxoglutarate + CoA + NAD+  (cytosol)
   Genes: ECEC4402_RS04635 or ECEC4402_RS04640

23. alcohol dehydrogenase (glycerol), EC 1.1.1.1
   D-Glyceraldehyde + H+ + NADH ⇌ Glycerol + NAD+  (cytosol)
   Genes: (ECEC4402_RS09485 or ECEC4402_RS02665 or ECEC4402_RS11110 or ECEC4402_RS28150 or ECEC4402_RS24175) or WP_001186359.1

24. Alcohol Dehydrogenase (L-Lactaldehyde), EC 1.1.1.21, 1.1.1.6
   (S)-lactaldehyde + NAD+ → H+ + methylglyoxal + NADH  (cytosol)
   Genes: WP_001186359.1

25. Lactaldehyde Dehydrogenase, EC 1.2.1.22
   H2O + (S)-lactaldehyde + NAD+ → 2 H+ + L-lactate + NADH  (cytosol)
   Genes: ECEC4402_RS24165 or ECEC4402_RS10775

26. S lactate acetaldehyde lyase formate forming
   L-lactate → Acetaldehyde + Formate  (cytosol)
   Genes: ECEC4402_RS28745

27. L-Lactate dehydrogenase, irreversible
   2 Ferricytochrome c + L-lactate → 2 Ferrocytochrome C + 2 H+ + Pyruvate  (cytosol)
   Genes: ECEC4402_RS24270

28. L-Lactate dehydrogenase (ubiquinone), EC 1.1.2.3
   L-lactate + Ubiquinone-8 → Pyruvate + Ubiquinol-8  (cytosol)
   Genes: ECEC4402_RS24270

29. L-Lactate dehydrogenase (menaquinone), EC 1.1.2.3
   L-lactate + Menaquinone 8 → Menaquinol 8 + Pyruvate  (cytosol)
   Genes: ECEC4402_RS24270

30. Lactaldehyde reductase (glycolaldehyde)
   glycolaldehyde + H+ + NADH ⇌ 1,2-Ethanediol + NAD+  (cytosol)
   Genes: WP_000013588.1 or ECEC4402_RS19840

31. Malic Enzyme (NADP), EC 1.1.1.40
   L-malate + NADP+ → CO2 + NADPH + Pyruvate  (cytosol)
   Genes: ECEC4402_RS18125

32. Methylglyoxal Synthase, EC 4.2.3.3
   Dihydroxyacetone phosphate → methylglyoxal + phosphate  (cytosol)
   Genes: ECEC4402_RS06315 or WP_000424181.1

33. phosphoenolpyruvate carboxylase, EC 4.1.1.31
   CO2 + H2O + Phosphoenolpyruvate → H+ + Oxaloacetate + phosphate  (cytosol)
   Genes: ECEC4402_RS26460 or WP_001005582.1

34. Pyrophosphate:oxaloacetate carboxy-lyase (transphosphorylating)
   Oxaloacetate + Diphosphate → CO2 + Phosphoenolpyruvate + phosphate  (cytosol)
   Genes: ECEC4402_RS20545 or WP_000122080.1

Subsystem: Pyruvate metabolism